One subsystem of ecoli_k12 (kshitijtandon/fisabio-gapseq-workshop), a genome-scale metabolic model of an organism or community that the file does not name: 37 reactions and 19 genes.

reaction | equation | compartment | EC | gene rule | PMID
2-phospho-D-glycerate hydro-lyase (phosphoenolpyruvate-forming) | 2-Phospho-D-glycerate <-> H2O + Phosphoenolpyruvate | cytosol | 4.2.1.11 | NP_417259.1 | -
ATP:pyruvate 2-O-phosphotransferase | H+ + ADP + Phosphoenolpyruvate -> Pyruvate + ATP | cytosol | 2.7.1.40 | NP_416191.1 or NP_416368.1 | -
GTP:pyruvate 2-O-phosphotransferase | H+ + Phosphoenolpyruvate + GDP -> Pyruvate + GTP | cytosol | 2.7.1.40 | NP_416191.1 or NP_416368.1 | -
CTP:pyruvate 2-O-phosphotransferase | H+ + Phosphoenolpyruvate + CDP -> Pyruvate + CTP | cytosol | 2.7.1.40 | NP_416191.1 or NP_416368.1 | -
CTP:D-fructose-6-phosphate 1-phosphotransferase | CTP + D-fructose-6-phosphate -> H+ + CDP + D-fructose-1,6-bisphosphate | cytosol | 2.7.1.11 | NP_418351.1 | -
D-fructose-1,6-bisphosphate D-glyceraldehyde-3-phosphate-lyase (glycerone-phosphate-forming) | D-fructose-1,6-bisphosphate <-> Glycerone-phosphate + Glyceraldehyde3-phosphate | cytosol | 4.1.2.13, 4.1.2.7 | NP_416600.4 | -
D-glyceraldehyde-3-phosphate aldose-ketose-isomerase | Glyceraldehyde3-phosphate <-> Glycerone-phosphate | cytosol | 5.3.1.1 | NP_418354.1 | -
Sedoheptulose 1,7-bisphosphate D-glyceraldehyde-3-phosphate-lyase | Sedoheptulose 1,7-bisphosphate <-> Glycerone-phosphate + D-Erythrose4-phosphate | cytosol | 4.1.2.13, 4.1.2.7 | NP_416600.4 | -
D-Fructose 1-phosphate D-glyceraldehyde-3-phosphate-lyase | D-fructose-1-phosphate <-> Glycerone-phosphate + D-Glyceraldehyde | cytosol | 4.1.2.13, 4.1.2.7 | NP_416600.4 | -
beta-D-fructose-1,6-bisphosphate D-glyceraldehyde-3-phosphate-lyase (glycerone-phosphate-forming) | 1,6-di-O-phosphonato-beta-D-fructofuranose <-> Glycerone-phosphate + Glyceraldehyde3-phosphate | cytosol | 4.1.2.13, 4.1.2.7 | NP_416600.4 | -
D-glyceraldehyde 3-phosphate:NADP+ oxidoreductase | H2O + NADP + Glyceraldehyde3-phosphate -> 2 H+ + NADPH + 3-Phosphoglycerate | cytosol | 1.2.1.9 | NP_414846.1 or NP_415816.1 or NP_415903.4 or NP_415933.1 or NP_415961.1 or NP_417147.1 | -
ATP:3-phospho-D-glycerate 1-phosphotransferase | ATP + 3-Phosphoglycerate <-> ADP + 1,3-Bisphospho-D-glycerate | cytosol | 2.7.2.3 | NP_417401.1 | -
D-Glyceraldehyde-3-phosphate:NAD+ oxidoreductase(phosphorylating) | Phosphate + NAD + Glyceraldehyde3-phosphate <-> H+ + NADH + 1,3-Bisphospho-D-glycerate | cytosol | 1.2.1.12 | NP_416293.1 or NP_417402.1 | -
2-Phospho-D-glycerate 2,3-phosphomutase | 2-Phospho-D-glycerate <-> 3-Phosphoglycerate | cytosol | 5.4.2.12 | NP_415276.1 or NP_418069.1 | -
CTP:Sedoheptulose 7-phosphate 1-phosphotransferase | CTP + Sedoheptulose7-phosphate -> H+ + CDP + Sedoheptulose 1,7-bisphosphate | cytosol | 2.7.1.11 | NP_418351.1 | -
CTP:D-Tagatose 6-phosphate 1-phosphotransferase | CTP + D-Tagatose 6-phosphate -> H+ + CDP + D-Tagatose 1,6-biphosphate | cytosol | 2.7.1.11 | NP_418351.1 | -
CTP:D-fructose-6-phosphate 1-phosphotransferase | CTP + 6-O-phosphonato-beta-D-fructofuranose -> H+ + CDP + 1,6-di-O-phosphonato-beta-D-fructofuranose | cytosol | 2.7.1.11 | NP_418351.1 | -
UTP:pyruvate 2-O-phosphotransferase | H+ + UDP + Phosphoenolpyruvate -> Pyruvate + UTP | cytosol | 2.7.1.40 | NP_416191.1 or NP_416368.1 | -
UTP:D-fructose-6-phosphate 1-phosphotransferase | UTP + D-fructose-6-phosphate -> H+ + UDP + D-fructose-1,6-bisphosphate | cytosol | 2.7.1.11 | NP_418351.1 | -
UTP:Sedoheptulose 7-phosphate 1-phosphotransferase | UTP + Sedoheptulose7-phosphate -> H+ + UDP + Sedoheptulose 1,7-bisphosphate | cytosol | 2.7.1.11 | NP_418351.1 | -
UTP:D-Tagatose 6-phosphate 1-phosphotransferase | UTP + D-Tagatose 6-phosphate -> H+ + UDP + D-Tagatose 1,6-biphosphate | cytosol | 2.7.1.11 | NP_418351.1 | -
UTP:D-fructose-6-phosphate 1-phosphotransferase | UTP + 6-O-phosphonato-beta-D-fructofuranose -> H+ + UDP + 1,6-di-O-phosphonato-beta-D-fructofuranose | cytosol | 2.7.1.11 | NP_418351.1 | -
ITP:pyruvate 2-O-phosphotransferase | H+ + Phosphoenolpyruvate + IDP -> Pyruvate + ITP | cytosol | 2.7.1.40 | NP_416191.1 or NP_416368.1 | -
ITP:D-fructose-6-phosphate 1-phosphotransferase | ITP + D-fructose-6-phosphate -> H+ + IDP + D-fructose-1,6-bisphosphate | cytosol | 2.7.1.11 | NP_418351.1 | -
ITP:Sedoheptulose 7-phosphate 1-phosphotransferase | ITP + Sedoheptulose7-phosphate -> H+ + IDP + Sedoheptulose 1,7-bisphosphate | cytosol | 2.7.1.11 | NP_418351.1 | -
ITP:D-Tagatose 6-phosphate 1-phosphotransferase | ITP + D-Tagatose 6-phosphate -> H+ + IDP + D-Tagatose 1,6-biphosphate | cytosol | 2.7.1.11 | NP_418351.1 | -
ITP:D-fructose-6-phosphate 1-phosphotransferase | ITP + 6-O-phosphonato-beta-D-fructofuranose -> H+ + IDP + 1,6-di-O-phosphonato-beta-D-fructofuranose | cytosol | 2.7.1.11 | NP_418351.1 | -
dATP:pyruvate 2-O-phosphotransferase | H+ + Phosphoenolpyruvate + dADP -> Pyruvate + dATP | cytosol | 2.7.1.40 | NP_416191.1 or NP_416368.1 | -
dGTP:pyruvate 2-O-phosphotransferase | H+ + Phosphoenolpyruvate + dGDP -> Pyruvate + dGTP | cytosol | 2.7.1.40 | NP_416191.1 or NP_416368.1 | -
NTP:pyruvate O2-phosphotransferase | H+ + Phosphoenolpyruvate + NDP -> Pyruvate + NTP | cytosol | 2.7.1.40 | NP_416191.1 or NP_416368.1 | -
ATP:D-fructose-6-phosphate 1-phosphotransferase | ATP + D-fructose-6-phosphate -> H+ + ADP + D-fructose-1,6-bisphosphate | cytosol | 2.7.1.11 | NP_418351.1 | -
diphosphate:D-fructose-6-phosphate 1-phosphotransferase | PPi + D-fructose-6-phosphate -> Phosphate + H+ + D-fructose-1,6-bisphosphate | cytosol | 2.7.1.90 | NP_418351.1 | -
ATP:Sedoheptulose 7-phosphate 1-phosphotransferase | ATP + Sedoheptulose7-phosphate -> H+ + ADP + Sedoheptulose 1,7-bisphosphate | cytosol | 2.7.1.11 | NP_418351.1 | -
ATP:D-tagatose-6-phosphate 1-phosphotransferase | ATP + D-Tagatose 6-phosphate -> H+ + ADP + D-Tagatose 1,6-biphosphate | cytosol | 2.7.1.11 | NP_416237.3 or NP_416673.1 or NP_418351.1 | -
3-Phospho-D-erythronate hydro-lyase | 3-Phospho-D-erythronate <-> H2O + Phosphoenol-4-deoxy-3-tetrulosonate | cytosol | 4.2.1.11 | NP_417259.1 | -
diphosphate:beta-D-fructose-6-phosphate 1-phosphotransferase | PPi + 6-O-phosphonato-beta-D-fructofuranose -> Phosphate + H+ + 1,6-di-O-phosphonato-beta-D-fructofuranose | cytosol | 2.7.1.90 | NP_418351.1 | -
ATP:D-fructose-6-phosphate 1-phosphotransferase | ATP + 6-O-phosphonato-beta-D-fructofuranose -> H+ + ADP + 1,6-di-O-phosphonato-beta-D-fructofuranose | cytosol | 2.7.1.11 | NP_418351.1 | -

Subsystem: glycolysis IV (plant cytosol)